Valine, leucine, and isoleucine metabolism in an organism or community that the file does not name
Subsystem of 364 (emmaatlls/git_repository_emma), a genome-scale metabolic model of an organism or community that the file does not name. It holds 23 reactions and 20 genes.
The model file names no subsystems; reactions are grouped by the subsystem or pathway that their identifiers have in BiGG, VMH, KEGG or MetaCyc, so a group may be only a fragment of its pathway.

1. 3-hydroxyisobutyryl-CoA hydrolase (3HBCOAHL), EC 3.1.2.4
   (S)-3-Hydroxyisobutyryl-CoA + H2O -> 3-Hydroxy-2-methylpropanoate + CoA + H+  (cytosol)
   Genes: POLKBP_03757

2. 3-hydroxyisobutyrate dehydrogenase (HIBDkt), EC 1.1.1.35
   3-Hydroxy-2-methylpropanoate + NAD+ -> H+ + (S)-Methylmalonate semialdehyde + NADH  (cytosol)
   Genes: POLKBP_03758

3. L 3 aminoisobutyrate transaminase (3AIBT2)
   L-Alanine + (S)-Methylmalonate semialdehyde <-> L-3-Amino-isobutanoate + Pyruvate  (cytosol)
   Genes: POLKBP_00989

4. 2-aceto-2-hydroxybutanoate synthase (ACHBS), EC 2.2.1.6
   2-Oxobutanoate + H+ + Pyruvate -> (S)-2-Aceto-2-hydroxybutanoate + CO2  (cytosol)
   Genes: POLKBP_02745

5. Ketol-acid reductoisomerase (2-Acetolactate) (KARA2), EC 1.1.1.86
   (S)-2-Aceto-2-hydroxybutanoate + H+ + NADPH <-> (R)-2,3-Dihydroxy-3-methylpentanoate + NADP+  (cytosol)
   Genes: POLKBP_02744

6. Dihydroxy-acid dehydratase (2,3-dihydroxy-3-methylpentanoate) (DHAD2), EC 4.2.1.9
   (R)-2,3-Dihydroxy-3-methylpentanoate -> (S)-3-Methyl-2-oxopentanoate + H2O  (cytosol)
   Genes: POLKBP_03244

7. Isoleucine transaminase (ILETA), EC 2.6.1.42
   2-Oxoglutarate + L-Isoleucine <-> (S)-3-Methyl-2-oxopentanoate + L-Glutamate  (cytosol)
   Genes: POLKBP_00386 or POLKBP_00823

8. Leucine transaminase (LEUTA), EC 2.6.1.42, 2.6.1.6, 2.6.1.67
   2-Oxoglutarate + L-Leucine <-> 4-Methyl-2-oxopentanoate + L-Glutamate  (cytosol)
   Genes: POLKBP_00386 or POLKBP_00823

9. L leucine dehydrogenase (LLEUDr), EC 1.4.1.9
   H2O + L-Leucine + NAD+ <-> 4-Methyl-2-oxopentanoate + H+ + NADH + Ammonium  (cytosol)
   Genes: POLKBP_02381

10. Valine transaminase (VALTA), EC 2.6.1.42, 2.6.1.6
   2-Oxoglutarate + L-Valine <-> 3-Methyl-2-oxobutanoate + L-Glutamate  (cytosol)
   Genes: POLKBP_00386 or POLKBP_00823

11. 2-isopropylmalate synthase (IPPS), EC 2.3.3.13
   3-Methyl-2-oxobutanoate + Acetyl-CoA + H2O -> 3-Carboxy-3-hydroxy-4-methylpentanoate + CoA + H+  (cytosol)
   Genes: POLKBP_02748

12. 2-isopropylmalate hydratase (IPPMIb), EC 4.2.1.33
   2-Isopropylmaleate + H2O <-> 3-Carboxy-3-hydroxy-4-methylpentanoate  (cytosol)
   Genes: POLKBP_02750 or POLKBP_02751 or (POLKBP_02750 and POLKBP_02751)

13. Valine dehydrogenase (VALDHr), EC 1.4.1.23, 1.4.1.9
   H2O + NAD+ + L-Valine <-> 3-Methyl-2-oxobutanoate + H+ + NADH + Ammonium  (cytosol)
   Genes: POLKBP_02381

14. Valine-pyruvate aminotransferase (VPAMTr), EC 2.6.1.66
   3-Methyl-2-oxobutanoate + L-Alanine <-> Pyruvate + L-Valine  (cytosol)
   Genes: POLKBP_00163 or POLKBP_02900

15. Acetolactate synthase (ACLS), EC 2.2.1.6
   H+ + 2 Pyruvate -> (S)-2-Acetolactate + CO2  (cytosol)
   Genes: POLKBP_01656 or POLKBP_02745

16. Ketol-acid reductoisomerase (2,3-dihydroxy-3-methylbutanoate) (KARA1), EC 1.1.1.383, 1.1.1.86
   (R)-2,3-Dihydroxy-3-methylbutanoate + NADP+ <-> (S)-2-Acetolactate + H+ + NADPH  (cytosol)
   Genes: POLKBP_02744

17. Acyl CoA dehydrogenase  isobutyryl CoA (ACOADH2), EC 1.3.99.2
   2 Isobutyryl-CoA + O2 -> 2 2-Methylprop-2-enoyl-CoA + 2 H2O  (cytosol)
   Genes: POLKBP_01999

18. 3-isopropylmalate dehydrogenase (IPMD), EC 1.1.1.85
   3-Carboxy-2-hydroxy-4-methylpentanoate + NAD+ -> 3-Carboxy-4-methyl-2-oxopentanoate + H+ + NADH  (cytosol)
   Genes: POLKBP_00496 or POLKBP_02752

19. 2-Oxo-4-methyl-3-carboxypentanoate decarboxylation (OMCDC), EC 1.1.1.85
   3-Carboxy-4-methyl-2-oxopentanoate + H+ -> 4-Methyl-2-oxopentanoate + CO2  (cytosol)
   Genes: POLKBP_00496 (can also be spontaneous)

20. 3-isopropylmalate dehydratase (IPPMIa), EC 4.2.1.33
   3-Carboxy-2-hydroxy-4-methylpentanoate <-> 2-Isopropylmaleate + H2O  (cytosol)
   Genes: POLKBP_02750 or POLKBP_02751 or (POLKBP_02750 and POLKBP_02751)

21. MB2CFO
   FAD + 2-methylbutanoyl-CoA -> Trans-2-Methylbut-2-enoyl-CoA + FADH2 + 4 H+  (cytosol)
   Genes: POLKBP_01999

22. L-threonine deaminase (THRD_L), EC 4.3.1.19
   L-Threonine -> 2-Oxobutanoate + Ammonium  (cytosol)
   Genes: POLKBP_02747 or POLKBP_03231

23. Isoleucine biosynthesi step i (ilvg)
   2-Oxobutanoate + Hydroxy ethyl Thiamin diphosphate -> (S)-2-Aceto-2-hydroxybutanoate + Thiamine diphosphate  (cytosol)
   Genes: POLKBP_02745

Genes: POLKBP_00989, POLKBP_03757, POLKBP_02745, POLKBP_01656, POLKBP_01999, POLKBP_03244, POLKBP_03758, POLKBP_00386, POLKBP_00823, POLKBP_00496, POLKBP_02752, POLKBP_02750, POLKBP_02751, POLKBP_02748, POLKBP_02744, POLKBP_02381, POLKBP_02747, POLKBP_03231, POLKBP_00163, POLKBP_02900